Path2Models BMID000000140460: Reactions with no subsystem (part 1 of 8)
Organism: Mycobacterium abscessus (strain ATCC 19977 / DSM 44196)
1014 reactions and 743 genes.

- isocitrate(3-) ⇌ citrate in the intracellular. citrate hydroxymutase (EC 4.2.1.3), encoded by acnA.
- citrate ⇌ acetate + oxaloacetate in the intracellular. citrate oxaloacetate-lyase (forming acetate from the pro-S carboxymethyl group of citrate) (EC 4.1.3.6), encoded by MAB_RS07060 or MAB_RS22195 or MAB_RS23975 or MAB_RS04870 or MAB_RS04930 or MAB_RS23380 or MetaCyc_GJTG_1371_MONOMER or MetaCyc_GJTG_4396_MONOMER or MetaCyc_GJTG_4752_MONOMER.
- H(+) + thioredoxin + trioxidosulfanidosulfate(1-) + O-acetyl-L-serine zwitterion ⇌ thioredoxin disulfide + acetate + L-cysteine zwitterion + HSO(3)(-) in the intracellular. O3-acetyl-L-serine:thiosulfate 2-amino-2-carboxyethyltransferase (reducing, L-cysteine-forming) (EC 2.5.1.47, 2.5.1.49, 4.2.99.8), encoded by cds1 or MAB_RS06600 or MAB_RS07635 or MAB_RS18690.
- citrate + a [citrate-lyase] (acetyl form) ⇌ a [citrate-lyase] (citryl form) + acetate in the intracellular. MNXR20229_i (EC 2.8.3.10), encoded by MetaCyc_GJTG_1371_MONOMER or MetaCyc_GJTG_4396_MONOMER or MetaCyc_GJTG_4752_MONOMER.
- oxaloacetate + a [citrate-lyase] (acetyl form) ⇌ a [citrate-lyase] (citryl form) in the intracellular. MNXR20228_i (EC 4.1.3.34), encoded by MetaCyc_GJTG_1371_MONOMER or MetaCyc_GJTG_4396_MONOMER or MetaCyc_GJTG_4752_MONOMER.
- acetate + ATP + a [citrate-lyase] (thiol form) ⇌ diphosphate(3-) + AMP + a [citrate-lyase] (acetyl form) in the intracellular. MNXR20224_i (EC 6.2.1.22), no gene assigned.
- S-acetylphosphopantotheine(2-) + a [citrate-lyase] (thiol form) ⇌ D-pantetheine 4'-phosphate + a [citrate-lyase] (acetyl form) in the intracellular. MNXR19391_i (EC 2.3.1.49), no gene assigned.
- 6 H2O + a [citrate-lyase] (acetyl form) ⇌ 6 acetate + a [citrate-lyase] (thiol form) in the intracellular. MNXR20227_i (EC 3.1.2.16), no gene assigned.
- H(+) + phenylmercury acetate ⇌ Hg(2+) + benzene + acetate in the intracellular. MNXR20754_i (EC 4.99.1.2), encoded by MetaCyc_GJTG_4978_MONOMER.
- H(+) + acetate + L-methionine zwitterion ⇌ methanethiol + O-acetyl-L-homoserine zwitterion in the intracellular. O-acetyl-L-homoserine:methanethiol 3-amino-3-carboxypropyltransferase (EC 2.5.1.49, 4.2.99.10), encoded by MetaCyc_GJTG_3703_MONOMER.
- 1-methylthio-xylulose 5-phosphate: C6H11O7PS + 2 H(+) ⇌ 1-deoxy-D-xylulose 5-phosphate(2-) + methanethiol in the intracellular. RXN-14007, no gene assigned.
- 4-methyl-5-(2-phosphonatooxyethyl)thiazole(2-) ⇌ C15815 + 1-deoxy-D-xylulose 5-phosphate(2-) + L-tyrosine zwitterion in the intracellular. R07464, encoded by thiG.
- 2-iminoacetate + C15815 + L-tyrosine zwitterion ⇌ 4-methyl-5-(2-phosphonatooxyethyl)thiazole(2-) in the intracellular. R07465, encoded by thiG.
- 2-iminoacetate + 1-deoxy-D-xylulose 5-phosphate(2-) + a thiocarboxy-adenylated-[ThiS-Protein] ⇌ a ThiS sulfur-carrier protein + 2 H2O + (R,Z)- 2-(2-carboxy-4-methylthiazol-5(2H)-ylidene)ethyl phosphate in the intracellular. MNXR24802_i (EC 2.8.1.10), encoded by MetaCyc_GJTG_4235_MONOMER.
- diphosphate(3-) + a carboxy-adenylated-[ThiS sulfur-carrier protein] ⇌ a ThiS sulfur-carrier protein + ATP in the intracellular. MNXR24017_i (EC 2.7.7.73), no gene assigned.
- 2 H(+) + 2-Methyl-4-amino-5-hydroxymethylpyrimidine diphosphate + (R,Z)- 2-(2-carboxy-4-methylthiazol-5(2H)-ylidene)ethyl phosphate ⇌ diphosphate(3-) + CO(2) + thiamine(1+) monophosphate(2-) in the intracellular. MNXR62641_i (EC 2.5.1.3), encoded by MetaCyc_GJTG_4238_MONOMER.
- CoA + pyruvate + NAD(+) ⇌ NADH(2-) + CO(2) + acetyl-CoA(4-) in the intracellular. pyruvate:NAD+ 2-oxidoreductase (CoA-acetylating) (EC 1.2.1.-, 1.2.1.51, 1.2.4.1, 1.8.1.4, 2.3.1.12), encoded by lpdA or MAB_RS04690 or MAB_RS04695 or MAB_RS04700 or aceE or MAB_RS18535 or lpdA or MAB_RS24880 or MAB_RS24885 or pdhA or MetaCyc_GJTG_134_MONOMER or MetaCyc_GJTG_1895_MONOMER.
- acetyl-CoA(4-) + Carboxybiotin-carboxyl-carrier protein ⇌ malonyl-CoA(5-) + Holo-[carboxylase] in the intracellular. Acetyl-CoA:carbon-dioxide ligase (ADP-forming) (EC 6.4.1.2), encoded by MAB_RS18470 or MAB_RS22980.
- ATP + bicarbonate + Holo-[carboxylase] ⇌ Carboxybiotin-carboxyl-carrier protein + ADP + phosphate in the intracellular. biotin-carboxyl-carrier-protein:carbon-dioxide ligase (ADP-forming) (EC 6.3.4.14), encoded by MAB_RS18470 or MAB_RS22980.
- CoA + a [methyl-Co(III) corrinoid Fe-S protein] + carbon monoxide ⇌ acetyl-CoA(4-) + a [Co(I) corrinoid Fe-S protein] in the intracellular. MNXR61853_i (EC 2.3.1.169), encoded by MetaCyc_GJTG_430_MONOMER.
- 5-methyltetrahydrofolate(2-) + a [Co(I) corrinoid Fe-S protein] ⇌ (6S)-5,6,7,8-tetrahydrofolate + a [methyl-Co(III) corrinoid Fe-S protein] in the intracellular. MNXR20546_i (EC 2.1.1.258), no gene assigned.
- (6R)-5,10-methylenetetrahydrofolate + H2O ⇌ formaldehyde + (6S)-5,6,7,8-tetrahydrofolate in the intracellular. R09093, no gene assigned.
- 2 H2O + formaldehyde ⇌ methanol + hydrogen peroxide in the intracellular. methanol:hydrogen-peroxide oxidoreductase (EC 1.11.1.21, 1.11.1.6, 1.11.1.7), encoded by MAB_RS01915 or MAB_RS09425 or MAB_RS12890 or katG.
- H(+) + methanol + indole-3-acetate ⇌ methyl indole-3-acetate + H2O in the intracellular. MNXR21002_i (EC 3.1.1.1), encoded by MetaCyc_GJTG_305_MONOMER or MetaCyc_GJTG_1227_MONOMER or MetaCyc_GJTG_2050_MONOMER or MetaCyc_GJTG_2879_MONOMER or MetaCyc_GJTG_3352_MONOMER or MetaCyc_GJTG_3469_MONOMER or MetaCyc_GJTG_3470_MONOMER or MetaCyc_GJTG_3820_MONOMER.
- H(+) + methanol + salicylate ⇌ methyl salicylate + H2O in the intracellular. MNXR24752_i (EC 3.1.1.1), encoded by MetaCyc_GJTG_305_MONOMER or MetaCyc_GJTG_1227_MONOMER or MetaCyc_GJTG_2050_MONOMER or MetaCyc_GJTG_2879_MONOMER or MetaCyc_GJTG_3352_MONOMER or MetaCyc_GJTG_3469_MONOMER or MetaCyc_GJTG_3470_MONOMER or MetaCyc_GJTG_3820_MONOMER.
- H2O + methyl (-)-jasmonate ⇌ H(+) + methanol + jasmonate in the intracellular. MNXR62209_i (EC 3.1.1.1), encoded by MetaCyc_GJTG_305_MONOMER or MetaCyc_GJTG_1227_MONOMER or MetaCyc_GJTG_2050_MONOMER or MetaCyc_GJTG_2879_MONOMER or MetaCyc_GJTG_3352_MONOMER or MetaCyc_GJTG_3469_MONOMER or MetaCyc_GJTG_3470_MONOMER or MetaCyc_GJTG_3820_MONOMER.
- H(+) + a pimelyl-[acp] + methanol ⇌ a pimelyl-[acp] methyl ester + H2O in the intracellular. MNXR21513_i (EC 3.1.1.85), no gene assigned.
- H(+) + an enoylpimelyl-[acp] methyl ester + NADPH ⇌ a pimelyl-[acp] methyl ester + NADP(+) in the intracellular. MNXR21512_i (EC 1.3.1.10), no gene assigned.
- H(+) + NADPH + precorrin-6A ⇌ NADP(+) + precorrin-6B in the intracellular. MNXR32099_i (EC 1.3.1.54), encoded by MetaCyc_GJTG_2209_MONOMER.
- H(+) + (6E)-8-oxogeranial + NADPH ⇌ (6E)-8-oxogeraniol + NADP(+) in the intracellular. (6E)-8-oxogeraniol:NADP+ oxidoreductase (EC 1.1.1.-, 1.1.1.324), no gene assigned.
- H(+) + (6E)-8-oxogeranial + NADPH ⇌ (6E)-8-hydroxygeranial + NADP(+) in the intracellular. (6E)-8-hydroxygeranial:NADP+ oxidoreductase (EC 1.1.1.-, 1.1.1.324), no gene assigned.
- (S)-2,3,4,5-tetrahydrodipicolinate(2-) + NADP(+) + H2O ⇌ (4S)-4-hydroxy-2,3,4,5-tetrahydro-(2S)-dipicolinate + NADPH + H(+) in the intracellular. RXN-14014, encoded by MetaCyc_GJTG_261_MONOMER or MetaCyc_GJTG_731_MONOMER or MetaCyc_GJTG_3111_MONOMER.
- a (1'-hydroxy-3',5'-dioxo-2'-(3''-oxobutanoyl)cyclohexyl)-3,5-dioxohexanethioate-[PKS-acp] + NADPH ⇌ a (1',5'-dihydroxy-3'-oxo-2'-(3''-oxobutanoyl)cyclohexyl)-3,5-dioxohexanethioate-[PKS-acp] + NADP(+) in the intracellular. MNXR24381_i (EC 1.3.1.-), encoded by MetaCyc_GJTG_4139_MONOMER.
- a (1',5'-dihydroxy-3'-oxo-2'-(3''-oxobutanoyl)cyclohexyl)-3,5-dioxohexanethioate-[PKS-acp] ⇌ a (3'-hydroxy-2'-(3''-oxobutanoyl)phenyl)-3,5-dioxohexanethioate-[PKS-acp] + 2 H2O in the intracellular. MNXR24382_i (EC 4.2.1.-), no gene assigned.
- H2O + a polyketide synthase containing an [acp] domain + 4-(3'-acetyl-5'-hydroxy-4'-oxo-1',4'-dihydronapthalen-2'-yl)-3-oxobutanoate ⇌ a (3'-hydroxy-2'-(3''-oxobutanoyl)phenyl)-3,5-dioxohexanethioate-[PKS-acp] in the intracellular. MNXR24383_i (EC 4.-.-.-), no gene assigned.
- 1-pyrroline-3-hydroxy-5-carboxylate + NADP(+) + 2 H2O ⇌ NADPH + H(+) + 4-hydroxy-L-glutamate: C5H8NO5 in the intracellular. RXN-14050, encoded by MetaCyc_GJTG_1334_MONOMER.
- H(+) + NADPH + acetoacetyl-CoA ⇌ (S)-3-hydroxybutanoyl-CoA(4-) + NADP(+) in the intracellular. MNXR61626_i (EC 1.1.1.157), encoded by MetaCyc_GJTG_763_MONOMER or MetaCyc_GJTG_4113_MONOMER.
- H(+) + NADH(2-) + acetoacetyl-CoA ⇌ (S)-3-hydroxybutanoyl-CoA(4-) + NAD(+) in the intracellular. MNXR62429_i (EC 1.1.1.35), encoded by MetaCyc_GJTG_765_MONOMER or MetaCyc_GJTG_910_MONOMER or MetaCyc_GJTG_4505_MONOMER.
- H2O + prop-2-ynal + NAD(+) ⇌ 2 H(+) + NADH(2-) + propynoate in the intracellular. 2-Propyn-1-al:NAD+ oxidoreductase (EC 1.2.1.3), encoded by MAB_RS04320 or adh or MAB_RS06335 or adh or amaB or MAB_RS23310.
- CoA + 2-oxoglutarate + NAD(+) ⇌ NADH(2-) + CO(2) + succinyl-CoA(5-) in the intracellular. 2-Oxoglutarate dehydrogenase complex (EC 1.2.1.52, 1.2.4.2, 1.8.1.4, 2.3.1.61), encoded by lpdA or MAB_RS08225 or MAB_RS08230 or sucB or MAB_RS18535 or lpdA.
- 2 H(+) + 2-oxoglutarate + Enzyme N6-(lipoyl)lysine ⇌ CO(2) + [Dihydrolipoyllysine-residue succinyltransferase] S-succinyldihydrolipoyllysine in the intracellular. 2-oxoglutarate:[dihydrolipoyllysine-residue succinyltransferase]-lipoyllysine 2-oxidoreductase (decarboxylating, acceptor-succinylating) (EC 1.2.4.2), encoded by lpdA or MAB_RS08225 or MAB_RS08230 or sucB or MAB_RS18535 or lpdA.
- H(+) + formate ⇌ CO(2) + H2 in the intracellular. R09094, encoded by MAB_RS05195 or MetaCyc_GJTG_2452_MONOMER.
- NAD(+) + (2R,3S)-3-isopropylmalate(2-) ⇌ NADH(2-) + CO(2) + 4-methyl-2-oxopentanoate in the intracellular. RXN-13158.c (EC 1.1.1.85), encoded by MAB_RS16745 or MetaCyc_GJTG_3319_MONOMER.
- H(+) + 4-methyl-2-oxopentanoate ⇌ CO(2) + 3-methylbutanal in the intracellular. MNXR22907_i (EC 4.1.1.1), encoded by MetaCyc_GJTG_2551_MONOMER.
- H(+) + NADH(2-) + 3-methylbutanal ⇌ isoamylol + NAD(+) in the intracellular. 3-Methylbutanol:NAD(P) oxidoreductase (EC 1.1.1.1, 1.1.1.265), encoded by MetaCyc_GJTG_4389_MONOMER or MetaCyc_GJTG_4576_MONOMER.
- H2O + fluoroacetaldehyde + NAD(+) ⇌ 2 H(+) + NADH(2-) + fluoroacetate in the intracellular. fluoroacetaldehyde:NAD+ oxidoreductase (EC 1.2.1.69), no gene assigned.
- 2 H(+) + NADH(2-) + sirohydrochlorin ⇌ H(+) + precorrin-2(7-) + NAD(+) in the intracellular. MNXR61936_i (EC 1.3.1.76), encoded by MetaCyc_GJTG_3158_MONOMER.
- S-adenosyl-L-homocysteine + precorrin-2(7-) ⇌ S-adenosyl-L-methionine + precorrin-1(8-) in the intracellular. MNXR6043_i (EC 2.1.1.107), encoded by MetaCyc_GJTG_3158_MONOMER.
- H(+) + S-adenosyl-L-homocysteine + precorrin-1(8-) ⇌ S-adenosyl-L-methionine + uroporphyrinogen III(8-) in the intracellular. S-adenosyl-L-methionine:uroporphyrinogen-III C-methyltransferase (EC 2.1.1.107), encoded by MetaCyc_GJTG_3158_MONOMER.
- 5'-deoxy-5'-fluoroadenosine + L-methionine zwitterion ⇌ S-adenosyl-L-methionine + fluoride in the intracellular. S-adenosyl-L-methionine:fluoride adenosyltransferase (EC 2.5.1.63), no gene assigned.
- 2 H(+) + precorrin-4(8-) + S-adenosyl-L-homocysteine ⇌ S-adenosyl-L-methionine + precorrin-3B in the intracellular. MNXR36765_i (EC 2.1.1.131), encoded by MetaCyc_GJTG_2210_MONOMER.
- H2O + NAD(+) + precorrin-3B ⇌ H(+) + NADH(2-) + precorrin-3A(7-) + dioxygen in the intracellular. MNXR37261_i (EC 1.14.13.83), no gene assigned.
- 4 H(+) + NADH(2-) + 3-oxocholest-4-en-26-oate ⇌ 3-oxocholest-4-en-26-al + H2O + NAD(+) in the intracellular. MNXR62693_i (EC 1.2.1.-), encoded by MetaCyc_GJTG_618_MONOMER.
- H(+) + NADH(2-) + dioxygen + 3-oxocholest-4-en-26-ol ⇌ 3-oxocholest-4-en-26-al + 2 H2O + NAD(+) in the intracellular. MNXR62694_i (EC 1.1.1.-), encoded by MetaCyc_GJTG_618_MONOMER.
- NADH(2-) + CO(2) + D-ribulose 5-phosphate(2-) ⇌ 6-phosphonatooxy-D-gluconate + NAD(+) in the intracellular. MNXR22552_i (EC 1.1.1.-), no gene assigned.
- H(+) + NADH(2-) + a trans-delta2-cis,cis-delta21,39-C58:3-[acp] ⇌ a cis,cis-delta21,39-C58:2-[acp] + NAD(+) in the intracellular. MNXR64077_i (EC 1.3.1.-), no gene assigned.
- a cis-delta21-39-hydroxy-40-methyl-C59:1-[acp] ⇌ a cis,cis-delta21,39-C58:2-[acp] in the intracellular. MNXR24504_i (EC 2.1.1.-), no gene assigned.
- H(+) + NADH(2-) + a trans-delta2-cis,cis-delta19,37-C56:3-[acp] ⇌ NAD(+) + a cis,cis-delta19-37-C56:2-[acp] in the intracellular. MNXR64064_i (EC 1.3.1.-), no gene assigned.
- a cis-delta19-37-hydroxy-38-methyl-C57:1-[acp] ⇌ a cis,cis-delta19-37-C56:2-[acp] in the intracellular. MNXR24468_i (EC 2.1.1.-), no gene assigned.
- a malonyl-[acp] + a cis,cis-delta19-37-C56:2-[acp] ⇌ a cis,cis-delta21,39-3-oxo-C58:2-[acp] + CO(2) + holo-[acyl-carrier protein] in the intracellular. MNXR64071_i (EC 2.3.1.179), no gene assigned.
- H(+) + a cis,cis-delta21,39-3-oxo-C58:2-[acp] + NADPH ⇌ a cis,cis-delta21,39-3-hydroxyC58:2-[acp] + NADP(+) in the intracellular. MNXR64074_i (EC 1.1.1.100), encoded by MetaCyc_GJTG_2043_MONOMER or MetaCyc_GJTG_2736_MONOMER or MetaCyc_GJTG_4460_MONOMER.
- a cis,cis-delta21,39-3-hydroxyC58:2-[acp] ⇌ a trans-delta2-cis,cis-delta21,39-C58:3-[acp] + H2O in the intracellular. MNXR24560_i, no gene assigned.
- a 3-oxo-lignoceroyl-[acp] + NADPH ⇌ a (R)-3-hydroxylignoceroyl-[acp] + NADP(+) in the intracellular. MNXR24542_i (EC 2.3.1.-), no gene assigned.
- a (R)-3-hydroxylignoceroyl-[acp] ⇌ a trans-tetracos-2-enoyl-[acp] + H2O in the intracellular. MNXR24544_i (EC 2.3.1.-), no gene assigned.
- NADH(2-) + a trans-tetracos-2-enoyl-[acp] ⇌ a lignoceroyl-[acp] + NAD(+) in the intracellular. MNXR24545_i (EC 2.3.1.-), no gene assigned.
- a 3-oxo-cerotoyl-[acp] + CoA + CO(2) ⇌ a lignoceroyl-[acp] + malonyl-CoA in the intracellular. MNXR62140_i (EC 2.3.1.-), no gene assigned.
- a 3-oxo-lignoceroyl-[acp] + CoA + CO(2) ⇌ a behenoyl-[acp] + malonyl-CoA in the intracellular. MNXR64066_i (EC 2.3.1.-), no gene assigned.
- NADH(2-) + a trans-docos-2-enoyl-[acp] ⇌ a behenoyl-[acp] + NAD(+) in the intracellular. MNXR24540_i (EC 2.3.1.-), no gene assigned.
- H(+) + NADH(2-) + FMNH2 + dioxygen ⇌ 5,6-dimethylbenzimidazole + D-erythrose 4-phosphate(2-) + unknown + NAD(+) in the intracellular. MNXR23444_i (EC 1.14.99.40), no gene assigned.
- H(+) + NADH(2-) + a trans-delta2-cis,cis-delta17,35-C54:3-[acp] ⇌ a cis,cis-delta17,35-C54:2-[acp] + NAD(+) in the intracellular. MNXR64041_i (EC 1.3.1.-), no gene assigned.
- a cis,cis-delta17,35-C54:2-[acp] + a malonyl-[acp] ⇌ a cis,cis-delta19,37-3-oxo-C56:2-[acp] + CO(2) + holo-[acyl-carrier protein] in the intracellular. MNXR64055_i (EC 2.3.1.179), no gene assigned.
- H(+) + a cis,cis-delta19,37-3-oxo-C56:2-[acp] + NADPH ⇌ a cis,cis-delta19,37-3-hydroxy-C56:2-[acp] + NADP(+) in the intracellular. MNXR64059_i (EC 1.1.1.100), encoded by MetaCyc_GJTG_2043_MONOMER or MetaCyc_GJTG_2736_MONOMER or MetaCyc_GJTG_4460_MONOMER.
- a cis,cis-delta19,37-3-hydroxy-C56:2-[acp] ⇌ a trans-delta2-cis,cis-delta19,37-C56:3-[acp] + H2O in the intracellular. MNXR24528_i, no gene assigned.
- H(+) + NADPH + acetoacetyl-CoA ⇌ (R)-3-hydroxybutanoyl-CoA(4-) + NADP(+) in the intracellular. MNXR63284_i (EC 1.1.1.36), encoded by MetaCyc_GJTG_763_MONOMER or MetaCyc_GJTG_4113_MONOMER.
- a 3-oxo-arachidoyl-[acp] + NADPH ⇌ a (R)-3-hydroxyarachidoyl-[acp] + NADP(+) in the intracellular. MNXR24501_i (EC 2.3.1.-), no gene assigned.
- a (R)-3-hydroxyarachidoyl-[acp] ⇌ a trans-eicos-2-enoyl-[acp] + H2O in the intracellular. MNXR24494_i (EC 2.3.1.-), no gene assigned.
- NAD(+) + an arachidoyl-[acp] ⇌ NADH(2-) + a trans-eicos-2-enoyl-[acp] in the intracellular. MNXR24515_i (EC 2.3.1.-), no gene assigned.
- H(+) + NADH(2-) + a trans-delta2-cis,cis-delta15,33-C52:3-[acp] ⇌ a cis,cis-delta15,33-C52:2-[acp] + NAD(+) in the intracellular. MNXR64019_i (EC 1.3.1.-), no gene assigned.
- a cis,cis-delta15,33-C52:2-[acp] + a malonyl-[acp] ⇌ a cis,cis-delta17,35-3-oxo-C54:2-[acp] + CO(2) + holo-[acyl-carrier protein] in the intracellular. MNXR64090_i (EC 2.3.1.179), no gene assigned.
- H(+) + a cis,cis-delta17,35-3-oxo-C54:2-[acp] + NADPH ⇌ a cis,cis-delta17,35-3-hydroxyC54:2-[acp] + NADP(+) in the intracellular. MNXR64025_i (EC 1.1.1.100), encoded by MetaCyc_GJTG_2043_MONOMER or MetaCyc_GJTG_2736_MONOMER or MetaCyc_GJTG_4460_MONOMER.
- a cis,cis-delta17,35-3-hydroxyC54:2-[acp] ⇌ a trans-delta2-cis,cis-delta17,35-C54:3-[acp] + H2O in the intracellular. MNXR24463_i, no gene assigned.
- H(+) + a trans-Δ3-cis-Δ7-tetradecenoyl-[acp] + NADPH ⇌ a cis-Δ7-tetradecenoyl-[acp] + NADP(+) in the intracellular. MNXR20967_i (EC 1.3.1.10), no gene assigned.
- a 3-oxo-cis-Δ9-hexadecenoyl-[acp] + CO(2) + holo-[acyl-carrier protein] ⇌ a cis-Δ7-tetradecenoyl-[acp] + a malonyl-[acp] in the intracellular. MNXR37316_i (EC 2.3.1.41), encoded by MetaCyc_GJTG_2040_MONOMER or MetaCyc_GJTG_2042_MONOMER.
- a cis,cis-delta13,31-C50:2-[acp] + a malonyl-[acp] ⇌ a cis,cis-delta15,33-3-oxo-C52:2-[acp] + CO(2) + holo-[acyl-carrier protein] in the intracellular. MNXR64016_i (EC 2.3.1.179), no gene assigned.
- H(+) + a cis,cis-delta15,33-3-oxo-C52:2-[acp] + NADPH ⇌ a cis,cis-delta15,33-3-hydroxy C52:2-[acp] + NADP(+) in the intracellular. MNXR64017_i (EC 1.1.1.100), encoded by MetaCyc_GJTG_2043_MONOMER or MetaCyc_GJTG_2736_MONOMER or MetaCyc_GJTG_4460_MONOMER.
- a cis,cis-delta15,33-3-hydroxy C52:2-[acp] ⇌ a trans-delta2-cis,cis-delta15,33-C52:3-[acp] + H2O in the intracellular. MNXR24427_i, no gene assigned.
- H(+) + a trans-Δ3-cis-Δ9-hexadecenoyl-[acp] + NADPH ⇌ NADP(+) + a palmitoleoyl-[acp] in the intracellular. MNXR20971_i (EC 1.3.1.10), no gene assigned.
- H2O + a palmitoleoyl-[acp] ⇌ H(+) + holo-[acyl-carrier protein] + palmitoleate in the intracellular. MNXR37888_i (EC 3.1.2.14), no gene assigned.
- a trans-keto-meroacyl-AMP + ADP + phosphate + holo-[acyl-carrier protein] ⇌ a trans-keto-C61-meroacyl-[acp] + ATP in the intracellular. MNXR38028_i (EC 6.2.1.-), no gene assigned.
- a trans-keto-C61-meroacyl-[acp] ⇌ a trans-delta20-39-hydroxy-40-methyl-C60:1-[acp] in the intracellular. MNXR24509_i (EC 2.1.1.-), no gene assigned.
- a cis-delta21-39-hydroxy-40-methyl-C59:1-[acp] ⇌ a trans-delta20-39-hydroxy-40-methyl-C60:1-[acp] in the intracellular. MNXR24508_i (EC 2.1.1.-), no gene assigned.
- a cis-keto-meroacyl-AMP + ADP + phosphate + holo-[acyl-carrier protein] ⇌ a cis-keto-C60-meroacyl-[acp] + ATP in the intracellular. MNXR38027_i (EC 6.2.1.-), no gene assigned.
- a cis-keto-C60-meroacyl-[acp] ⇌ a cis-delta21-39-hydroxy-40-methyl-C59:1-[acp] in the intracellular. MNXR24507_i (EC 2.1.1.-), no gene assigned.
- a trans-methoxy-meroacyl-AMP + ADP + phosphate + holo-[acyl-carrier protein] ⇌ a trans-methoxy-C60-meroacyl-[acp] + ATP in the intracellular. MNXR38026_i (EC 6.2.1.-), no gene assigned.
- a trans-methoxy-C60-meroacyl-[acp] ⇌ a trans-delta18-37-hydroxy-38-methyl-C58:1-[acp] in the intracellular. MNXR24497_i (EC 2.1.1.-), no gene assigned.
- a cis-delta19-37-hydroxy-38-methyl-C57:1-[acp] ⇌ a trans-delta18-37-hydroxy-38-methyl-C58:1-[acp] in the intracellular. MNXR24495_i (EC 2.1.1.-), no gene assigned.
- a cis-methoxy-meroacyl-AMP + ADP + phosphate + holo-[acyl-carrier protein] ⇌ a cis-methoxy-C59-meroacyl-[acp] + ATP in the intracellular. MNXR38025_i (EC 6.2.1.-), no gene assigned.
- a cis-methoxy-C59-meroacyl-[acp] ⇌ a cis-delta19-37-hydroxy-38-methyl-C57:1-[acp] in the intracellular. MNXR24469_i (EC 2.1.1.-), no gene assigned.
- an α-meroacyl-AMP + ADP + phosphate + holo-[acyl-carrier protein] ⇌ a C52-α-meroacyl-[acp] + ATP in the intracellular. MNXR38023_i (EC 6.2.1.-), no gene assigned.
- a C52-α-meroacyl-[acp] ⇌ a cis,cis-delta19,31-C50:2-[acp] in the intracellular. MNXR24530_i (EC 2.1.1.-), no gene assigned.
- H(+) + NADH(2-) + a trans-delta2-cis,cis-delta19,31-C50:3-[acp] ⇌ a cis,cis-delta19,31-C50:2-[acp] + NAD(+) in the intracellular. MNXR64013_i (EC 1.3.1.-), no gene assigned.
- H(+) + NADH(2-) + a trans-delta2-cis,cis-delta13,31-C50:3-[acp] ⇌ a cis,cis-delta13,31-C50:2-[acp] + NAD(+) in the intracellular. MNXR64014_i (EC 1.3.1.-), no gene assigned.
- H(+) + NADH(2-) + a trans-delta2-cis,cis-delta11,29-C48:3-[acp] ⇌ a cis,cis-delta11,29-C48:2-[acp] + NAD(+) in the intracellular. MNXR64089_i (EC 1.3.1.-), no gene assigned.
- a cis,cis-delta11,29-C48:2-[acp] + a malonyl-[acp] ⇌ a cis,cis-delta13,31-3-oxo-C50:2-[acp] + CO(2) + holo-[acyl-carrier protein] in the intracellular. MNXR64010_i (EC 2.3.1.179), no gene assigned.
- H(+) + a cis,cis-delta13,31-3-oxo-C50:2-[acp] + NADPH ⇌ a cis,cis-delta13,31-3-hydroxy C50:2-[acp] + NADP(+) in the intracellular. MNXR64011_i (EC 1.1.1.100), encoded by MetaCyc_GJTG_2043_MONOMER or MetaCyc_GJTG_2736_MONOMER or MetaCyc_GJTG_4460_MONOMER.
- a cis,cis-delta13,31-3-hydroxy C50:2-[acp] ⇌ a trans-delta2-cis,cis-delta13,31-C50:3-[acp] + H2O in the intracellular. MNXR24416_i, no gene assigned.
- H(+) + mercury(0) + NADP(+) ⇌ Hg(2+) + NADPH in the intracellular. Hg:NADP+ oxidoreductase (EC 1.16.1.1), encoded by MetaCyc_GJTG_4976_MONOMER or MetaCyc_GJTG_3030_MONOMER.
- H(+) + alkylmercury ⇌ Hg(2+) + A in the intracellular. alkylmercury mercuric-lyase (alkane-forming) (EC 4.99.1.2), encoded by MetaCyc_GJTG_4978_MONOMER.
- A + alkyl hydroperoxide ⇌ 2 a primary alcohol in the intracellular. MNXR57437_i (EC 1.11.2.3), encoded by MetaCyc_GJTG_2282_MONOMER or MetaCyc_GJTG_2484_MONOMER or MetaCyc_GJTG_3928_MONOMER.
- thioredoxin + alkyl hydroperoxide ⇌ thioredoxin disulfide + H2O + a primary alcohol in the intracellular. MNXR63926_i (EC 1.11.1.15), encoded by MetaCyc_GJTG_1294_MONOMER.
- H(+) + fatty acid anion + a primary alcohol ⇌ carboxylic ester + H2O in the intracellular. Carboxylic-ester hydrolase (EC 3.1.1.1), encoded by MetaCyc_GJTG_305_MONOMER or MetaCyc_GJTG_1227_MONOMER or MetaCyc_GJTG_2050_MONOMER or MetaCyc_GJTG_2879_MONOMER or MetaCyc_GJTG_3352_MONOMER or MetaCyc_GJTG_3469_MONOMER or MetaCyc_GJTG_3470_MONOMER or MetaCyc_GJTG_3820_MONOMER.
- a primary alcohol + phosphate ⇌ phosphate monoester (0) + H2O in the intracellular. phosphate-monoester phosphohydrolase (EC 3.1.3.1, 3.1.3.2), encoded by MetaCyc_GJTG_87_MONOMER or MetaCyc_GJTG_3765_MONOMER or MetaCyc_GJTG_1917_MONOMER or MetaCyc_GJTG_3552_MONOMER.
- a primary alcohol + an oxidized azurin ⇌ aldehyde + a reduced azurin in the intracellular. alcohol:azurin oxidoreductase (EC 1.1.9.1), encoded by MetaCyc_GJTG_4389_MONOMER or MetaCyc_GJTG_4576_MONOMER.
- H2O + aldehyde + NADP(+) ⇌ 2 H(+) + NADPH + fatty acid anion in the intracellular. aldehyde:NADP+ oxidoreductase (EC 1.2.1.4, 1.2.1.5), encoded by MetaCyc_GJTG_823_MONOMER or MetaCyc_GJTG_829_MONOMER or MetaCyc_GJTG_906_MONOMER or MetaCyc_GJTG_976_MONOMER or MetaCyc_GJTG_1222_MONOMER or MetaCyc_GJTG_2289_MONOMER or MetaCyc_GJTG_2805_MONOMER or MetaCyc_GJTG_3665_MONOMER or MetaCyc_GJTG_4155_MONOMER or MetaCyc_GJTG_4222_MONOMER or MetaCyc_GJTG_4341_MONOMER or MetaCyc_GJTG_4500_MONOMER or MetaCyc_GJTG_4563_MONOMER or MetaCyc_GJTG_4621_MONOMER.
- ATP + fatty acid anion + protein polypeptide chain ⇌ diphosphate(3-) + AMP + an acyl-protein thioester in the intracellular. Acid:protein ligase (AMP-forming) (EC 6.2.1.19), encoded by MetaCyc_GJTG_4690_MONOMER.
- 2-Amino-4-hydroxy-6-hydroxymethyl-7,8-dihydropteridine diphosphate + 4-(β-D-ribofuranosyl)aminobenzene-5'-phosphate ⇌ 2 H(+) + diphosphate(3-) + 7,8-H2pterin-6-yl-methyl-4-(β-D-ribofuranosyl)aminobenzene 5'-phosphate in the intracellular. MNXR55232_i, encoded by MetaCyc_GJTG_541_MONOMER or MetaCyc_GJTG_1349_MONOMER.
- 2 H(+) + 3-oxocholest-4-en-26-oate + CoA + ATP ⇌ diphosphate(3-) + AMP + 3-oxocholest-4-en-26-oyl-CoA in the intracellular. MNXR62670_i (EC 6.2.1.3), encoded by MetaCyc_GJTG_179_MONOMER or MetaCyc_GJTG_292_MONOMER or MetaCyc_GJTG_601_MONOMER or MetaCyc_GJTG_666_MONOMER or MetaCyc_GJTG_939_MONOMER or MetaCyc_GJTG_1142_MONOMER or MetaCyc_GJTG_1177_MONOMER or MetaCyc_GJTG_1336_MONOMER or MetaCyc_GJTG_1346_MONOMER or MetaCyc_GJTG_1496_MONOMER or MetaCyc_GJTG_1703_MONOMER or MetaCyc_GJTG_1876_MONOMER or MetaCyc_GJTG_1927_MONOMER or MetaCyc_GJTG_1989_MONOMER or MetaCyc_GJTG_2073_MONOMER or MetaCyc_GJTG_2090_MONOMER or MetaCyc_GJTG_2361_MONOMER or MetaCyc_GJTG_2553_MONOMER or MetaCyc_GJTG_2623_MONOMER or MetaCyc_GJTG_2978_MONOMER or MetaCyc_GJTG_2979_MONOMER or MetaCyc_GJTG_3383_MONOMER or MetaCyc_GJTG_3451_MONOMER or MetaCyc_GJTG_3506_MONOMER or MetaCyc_GJTG_3596_MONOMER or MetaCyc_GJTG_3644_MONOMER or MetaCyc_GJTG_4075_MONOMER or MetaCyc_GJTG_4179_MONOMER or MetaCyc_GJTG_4182_MONOMER or MetaCyc_GJTG_4359_MONOMER or MetaCyc_GJTG_4380_MONOMER or MetaCyc_GJTG_4471_MONOMER or MetaCyc_GJTG_4575_MONOMER or MetaCyc_GJTG_4585_MONOMER or MetaCyc_GJTG_4642_MONOMER or MetaCyc_GJTG_4729_MONOMER.
- AH2 + 3-oxocholest-4,24-dien-26-oyl-CoA ⇌ 3-oxocholest-4-en-26-oyl-CoA + an oxidized electron acceptor in the intracellular. MNXR62671_i (EC 1.3.99.-), no gene assigned.
- AH2 + fumarate(2-) ⇌ succinate(2-) + an oxidized electron acceptor in the intracellular. succinate:acceptor oxidoreductase (EC 1.3.99.1), encoded by sdhC or MAB_RS18625 or sdhA or MAB_RS18635 or MAB_RS22400 or MAB_RS22405 or MetaCyc_GJTG_4438_MONOMER.
- 3-oxo-23,24-bisnorchol-4-en-22-oyl-CoA + an oxidized electron acceptor ⇌ 3-oxo-23,24-bisnorchol-4,17(20)-dien-22-oyl-CoA + AH2 in the intracellular. MNXR62678_i (EC 1.3.99.-), encoded by MetaCyc_GJTG_4177_MONOMER.
- 3-oxo-23,24-bisnorchol-4,17(20)-dien-22-oyl-CoA + H2O ⇌ 3-oxo-23,24-bisnorchol-4-en-17-ol-22-oyl-CoA in the intracellular. MNXR22339_i (EC 4.2.1.-), encoded by MetaCyc_GJTG_621_MONOMER.
- androstenedione + propanoyl-CoA ⇌ 3-oxo-23,24-bisnorchol-4-en-17-ol-22-oyl-CoA in the intracellular. MNXR62679_i (EC 2.3.1.-), encoded by MetaCyc_GJTG_623_MONOMER.
- 3-oxochol-4-en-24-oyl-CoA + an oxidized electron acceptor ⇌ 3-oxochol-4,22-dien-24-oyl-CoA + AH2 in the intracellular. MNXR62673_i (EC 1.3.99.-), no gene assigned.
- 3-oxochol-4,22-dien-24-oyl-CoA + H2O ⇌ 22-hydroxy-3-oxochol-4-en-24-oyl-CoA in the intracellular. MNXR22323_i (EC 4.2.1.-), no gene assigned.
- H(+) + NADH(2-) + 3,22-dioxochol-4-en-24-oyl-CoA ⇌ NAD(+) + 22-hydroxy-3-oxochol-4-en-24-oyl-CoA in the intracellular. MNXR22324_i (EC 1.1.1.35), encoded by MetaCyc_GJTG_763_MONOMER or MetaCyc_GJTG_765_MONOMER or MetaCyc_GJTG_910_MONOMER or MetaCyc_GJTG_4113_MONOMER or MetaCyc_GJTG_4505_MONOMER.
- H(+) + NADH(2-) + a trans-delta2-cis,cis-delta9,27-C46:3-[acp] ⇌ a cis,cis-delta9,27-C46:2-[acp] + NAD(+) in the intracellular. MNXR64078_i (EC 1.3.1.-), no gene assigned.
- a cis,cis-delta11,29-3-oxo-C48:2-[acp] + CO(2) + holo-[acyl-carrier protein] ⇌ a cis,cis-delta9,27-C46:2-[acp] + a malonyl-[acp] in the intracellular. MNXR64082_i (EC 2.3.1.179), no gene assigned.
- a cis,cis-delta7,25-C44:2-[acp] + a malonyl-[acp] ⇌ a cis,cis-delta9,27-3-oxo-C46:2-[acp] + CO(2) + holo-[acyl-carrier protein] in the intracellular. MNXR64069_i (EC 2.3.1.179), no gene assigned.
- H(+) + a cis,cis-delta9,27-3-oxo-C46:2-[acp] + NADPH ⇌ a cis,cis-delta9,27-3-hydroxyC46:2-[acp] + NADP(+) in the intracellular. MNXR64073_i (EC 1.1.1.100), encoded by MetaCyc_GJTG_2043_MONOMER or MetaCyc_GJTG_2736_MONOMER or MetaCyc_GJTG_4460_MONOMER.
- a cis,cis-delta9,27-3-hydroxyC46:2-[acp] ⇌ a trans-delta2-cis,cis-delta9,27-C46:3-[acp] + H2O in the intracellular. MNXR24559_i, no gene assigned.
- H(+) + N-acetyl-L-2-aminoadipate 6-phosphate + NADPH ⇌ N-acetyl-L-2-aminoadipate semialdehyde + NADP(+) + phosphate in the intracellular. MNXR22677_i, encoded by MetaCyc_GJTG_2349_MONOMER.
- H(+) + cobalt-precorrin-6A + NADPH ⇌ cobalt-precorrin-6B + NADP(+) in the intracellular. MNXR1262_i, encoded by MetaCyc_GJTG_2209_MONOMER.
- H(+) + S-adenosyl-L-homocysteine + cobalt-precorrin-7 ⇌ S-adenosyl-L-methionine + cobalt-precorrin-6B in the intracellular. MNXR17541_i (EC 2.1.1.-), no gene assigned.
- H(+) + precorrin-3A(7-) + S-adenosyl-L-homocysteine ⇌ S-adenosyl-L-methionine + precorrin-2(7-) in the intracellular. MNXR4115_i (EC 2.1.1.130), encoded by MetaCyc_GJTG_2210_MONOMER.
- 4 H(+) + cobalt-precorrin-2 ⇌ precorrin-2(7-) + Co(2+) in the intracellular. MNXR63613_i (EC 4.99.1.3), no gene assigned.
- H(+) + 3-methoxy-5-hydroxytoluene + S-adenosyl-L-homocysteine ⇌ S-adenosyl-L-methionine + orcinol in the intracellular. MNXR23570_i (EC 2.1.1.6), encoded by MetaCyc_GJTG_1322_MONOMER.
- H(+) + 3-O-methyldopa + S-adenosyl-L-homocysteine ⇌ S-adenosyl-L-methionine + L-dopa zwitterion in the intracellular. MNXR21073_i (EC 2.1.1.6), encoded by MetaCyc_GJTG_1322_MONOMER.
- H(+) + a guaiacol + S-adenosyl-L-homocysteine ⇌ L-leucine zwitterion + S-adenosyl-L-methionine in the intracellular. MNXR61896_i (EC 2.1.1.6), encoded by MetaCyc_GJTG_1322_MONOMER.
- H(+) + S-adenosyl-L-homocysteine + ubiquinol-8 ⇌ S-adenosyl-L-methionine + 3-demethylubiquinol-8 in the intracellular. MNXR1632_i (EC 2.1.1.64), encoded by MetaCyc_GJTG_1283_MONOMER.
- H2O + 3-demethylubiquinol-8 + an oxidized electron acceptor ⇌ 5-methoxy-2-methyl-3-octaprenylhydroquinone + AH2 + dioxygen in the intracellular. MNXR62055_i (EC 1.14.-.-), no gene assigned.
- H(+) + 5-methoxy-2-methyl-3-octaprenylhydroquinone + S-adenosyl-L-homocysteine ⇌ S-adenosyl-L-methionine + 6-methoxy-2-octaprenylhydroquinone in the intracellular. MNXR36762_i (EC 2.1.1.201), encoded by MetaCyc_GJTG_1392_MONOMER.